Inositol phosphate metabolism in Streptococcus agalactiae GB00264
Subsystem of AGORA2 Streptococcus agalactiae GB00264, a genome-scale metabolic model of Streptococcus agalactiae GB00264, version 2.01. It holds 6 reactions and 5 genes.

1. ATP:1D-Myo-Inositol-1, 3, 4, 6-Tetrakisphosphate 5-Phosphotransferase, EC 2.7.1.140
   ATP + myo-inositol 1,3,4,6-tetrakisphosphate(8-) → ADP + proton + myo-inositol 1,3,4,5,6-pentakisphosphate(10-)  (cytosol)
   Genes: SAG0322_RS115570 or WP_000604245.1

2. myo-Inositol-hexakisphosphate 6-phosphohydrolase
   Water + myo-inositol hexakisphosphate(12-) ⇌ myo-inositol 1,3,4,5,6-pentakisphosphate(10-) + hydrogenphosphate  (cytosol)
   Genes: SAG0322_RS120185

3. Myo-Inositol 1-Phosphatase, EC 3.1.3.25
   Water + 1D-myo-inositol 1-phosphate(2-) → myo-inositol + hydrogenphosphate  (cytosol)
   Genes: SAG0322_RS116085

4. Myo-Inositol 3-Phosphatase, EC 3.1.3.25
   Water + 1D-myo-inositol 3-phosphate(2-) → myo-inositol + hydrogenphosphate  (cytosol)
   Genes: SAG0322_RS116085

5. Myo-Inositol 4-Phosphatase, EC 3.1.3.25
   Water + 1D-myo-inositol 4-phosphate(2-) → myo-inositol + hydrogenphosphate  (cytosol)
   Genes: SAG0322_RS116085

6. ATP:1-phosphatidyl-1D-myo-inositol-4-phosphate 5-phosphotransferase
   ATP + 1-phosphatidyl-1D-myo-inositol 4-phosphate(3-) ⇌ ADP + proton + phosphatidylinositol 4,5-bisphosphate  (cytosol)
   Genes: QOR44_RS03075 [WP_001127193.1]

Genes: SAG0322_RS115570, WP_000604245.1, SAG0322_RS116085, SAG0322_RS120185, QOR44_RS03075